Pathway: Ubiquinone and other terpenoid-quinone biosynthesis - Micromonospora sp. SH-82
KEGG pathway micn00130
Organism: Micromonospora sp. SH-82 (Prokaryotes > Bacteria > Actinomycetota > Micromonospora)
The steps and any description are KEGG's general ones. This genome's genes are matched to them by orthology.
Only part of this genome's gene assignments is listed here.
Class: Metabolism > Metabolism of cofactors and vitamins

Reactions:
  1,4-Dihydroxy-2-naphthoyl-CoA => 1,4-Dihydroxy-2-naphthoate. 1,4-Dihydroxy-2-naphthoyl-CoA + H2O <=> 1,4-Dihydroxy-2-naphthoate + CoA (R07262, EC 3.1.2.28). Catalysed by 1,4-dihydroxy-2-naphthoyl-CoA hydrolase: WHN02_14315.
  4-Hydroxybenzoate + all-trans-Polyprenyl diphosphate => 4-Hydroxy-3-polyprenylbenzoate. all-trans-Polyprenyl diphosphate + 4-Hydroxybenzoate <=> 4-Hydroxy-3-polyprenylbenzoate + Diphosphate (R05000, EC 2.5.1.39). Catalysed by 4-hydroxybenzoate polyprenyltransferase: mqnP (WHN02_06370).
  2-Methoxy-6-all-trans-polyprenyl-1,4-benzoquinol => 5-Methoxy-2-methyl-3-(all-trans-polyprenyl)benzene-1,4-diol. S-Adenosyl-L-methionine + 2-Methoxy-6-all-trans-polyprenyl-1,4-benzoquinol <=> S-Adenosyl-L-homocysteine + 5-Methoxy-2-methyl-3-(all-trans-polyprenyl)benzene-1,4-diol (R09737, EC 2.1.1.201). Catalysed by demethylmenaquinone methyltransferase / 2-methoxy-6-polyprenyl-1,4-benzoquinol methylase: WHN02_06585.
  Demethylmenaquinol => Menaquinol. Demethylmenaquinol + S-Adenosyl-L-methionine <=> Menaquinol + S-Adenosyl-L-homocysteine (R09736, EC 2.1.1.163). Catalysed by demethylmenaquinone methyltransferase / 2-methoxy-6-polyprenyl-1,4-benzoquinol methylase: WHN02_06585.
  3-[(1-Carboxyvinyl)oxy]benzoate => 6-Amino-6-deoxyfutalosine. S-Adenosyl-L-methionine + 3-[(1-Carboxyvinyl)oxy]benzoate + H2O <=> 6-Amino-6-deoxyfutalosine + L-Methionine + HCO3- (R10667, EC 2.5.1.120). Catalysed by aminodeoxyfutalosine synthase: mqnE (WHN02_06420).
  Dehypoxanthine futalosine => Cyclic dehypoxanthine futalosine. Dehypoxanthine futalosine + S-Adenosyl-L-methionine <=> Cyclic dehypoxanthine futalosine + 5'-Deoxyadenosine + L-Methionine (R08588, EC 1.21.98.1). Catalysed by cyclic dehypoxanthinyl futalosine synthase: mqnC (WHN02_06575).
  Phylloquinone => Phylloquinol. Phylloquinone + NADH + H+ <=> Phylloquinol + NAD+ (R03816, EC 1.6.5.2). Catalysed by NAD(P)H dehydrogenase (quinone): wrbA (WHN02_22985).
  Menaquinone => Menaquinol. Menaquinone + H+ + NADH <=> Menaquinol + NAD+ (R02964, EC 1.6.5.2). Catalysed by NAD(P)H dehydrogenase (quinone): wrbA.
  2-Polyprenyl-6-methoxy-1,4-benzoquinone + S-Adenosyl-L-methionine <=> 2-Polyprenyl-3-methyl-6-methoxy-1,4-benzoquinone + S-Adenosyl-L-homocysteine (R08774). Catalysed by demethylmenaquinone methyltransferase / 2-methoxy-6-polyprenyl-1,4-benzoquinol methylase: WHN02_06585.
